Gut microbiome atlas model msp_0475: Methane metabolism
Organism: Prevotella sp. CAG:891 (metagenomic species pangenome msp_0475)
6 reactions.
The model file names no subsystems; reactions are grouped by the subsystem or pathway that their identifiers have in BiGG, VMH, KEGG or MetaCyc, so a group may be only a fragment of its pathway.

reaction | equation | compartment | EC | gene rule | PMID
rxn06299: Hydrogen:(acceptor) oxidoreductase | Coenzyme F420 + H2 => Reduced coenzyme F420 | cytosol | 1.12.98.1 | - | -
rxn07849 | H2O + Formylmethanofuran <=> Formate + Methanofuran | cytosol | 1.2.99.5 | - | -
rxn00103: Formate:NADP+ oxidoreductase | NADP + Formate => NADPH + CO2 | cytosol | 1.2.1.43 | - | -
rxn00545: ATP:D-fructose-6-phosphate 1-phosphotransferase | ATP + D-fructose-6-phosphate => ADP + D-fructose-1,6-bisphosphate | cytosol | 2.7.1.11 | - | -
rxn00549: D-Fructose-1,6-bisphosphate 1-phosphohydrolase | H2O + D-fructose-1,6-bisphosphate => Phosphate + H+ + D-fructose-6-phosphate | cytosol | 3.1.3.11 | - | -
rxn00786: D-Fructose-1,6-bisphosphate D-glyceraldehyde-3-phosphate-lyase | D-fructose-1,6-bisphosphate <=> Glycerone-phosphate + Glyceraldehyde3-phosphate | cytosol | 4.1.2.13 | - | -